One subsystem of KBase model GCF_001190755.1, a genome-scale metabolic model of Campylobacter ureolyticus RIGS 9880: 4 reactions.
The model file names no subsystems; reactions are grouped by the subsystem or pathway that their identifiers have in BiGG, VMH, KEGG or MetaCyc, so a group may be only a fragment of its pathway.

- Glucose-1-phosphate + TTP -> PPi + dTDPglucose in the cytosol. dTTP:alpha-D-glucose-1-phosphate thymidylyltransferase (EC 2.7.7.24), no gene assigned. KEGG R02328.
- dTDPglucose -> H2O + dTDP-4-oxo-6-deoxy-D-glucose in the cytosol. dTDPglucose 4,6-hydro-lyase (EC 4.2.1.46), no gene assigned. KEGG R06513.
- dTDP-4-oxo-6-deoxy-D-glucose -> dTDP-4-oxo-L-rhamnose in the cytosol. dTDP-4-dehydro-6-deoxy-D-glucose 3,5-epimerase (EC 5.1.3.13), no gene assigned. KEGG R06514.
- NADPH + H+ + dTDP-4-oxo-L-rhamnose -> NADP + dTDP-rhamnose in the cytosol. dTDP-6-deoxy-L-mannose:NADP+ 4-oxidoreductase (EC 1.1.1.133), no gene assigned. KEGG R02777.

Subsystem: Streptomycin biosynthesis